# Degradation of aromatic compounds - Streptococcus suis JS14 (serotype 14)
KEGG pathway sui01220
Organism: Streptococcus suis JS14 (serotype 14) (Prokaryotes > Bacteria > Bacilli > Streptococcus)
Derived from the reference map by orthology, which does not show that the pathway is active here.
Class: Pathway map

Microorganisms are known to be capable of degrading diverse chemical substances including man-made chemicals in the environment that are mostly aromatic compounds. This diagram illustrates combination patterns of reaction modules for biodegradation of aromatic compounds, consisting of three main types of ring dihydroxylation modules, followed by meta- or ortho-cleavage modules, together with an optional preprocessing module for converting methyl group to carboxyl group on the aromatic ring.

## Reactions
  2-Hydroxymuconate <=> gamma-Oxalocrotonate (R03966, EC 5.3.2.6). Catalysed by 4-oxalocrotonate tautomerase: SSUJS14_0925.
  Acetaldehyde => Acetyl-CoA. Acetaldehyde + CoA + NAD+ <=> Acetyl-CoA + NADH + H+ (R00228, EC 1.2.1.10). Catalysed by acetaldehyde dehydrogenase / alcohol dehydrogenase: SSUJS14_0267.
  2-Hydroxy-5-methyl-cis,cis-muconate <=> 2-Oxo-5-methyl-cis-muconate (R05389, EC 5.3.2.6). Catalysed by 4-oxalocrotonate tautomerase: SSUJS14_0925.
  1-Hydroxymethylnaphthalene => 1-Naphthaldehyde. 1-Hydroxymethylnaphthalene + NAD+ <=> 1-Naphthaldehyde + NADH + H+ (R06917, EC 1.1.1.1). Catalysed by acetaldehyde dehydrogenase / alcohol dehydrogenase: SSUJS14_0267; alcohol dehydrogenase, propanol-preferring: adhA (SSUJS14_0266).
  (2-Naphthyl)methanol => 2-Naphthaldehyde. (2-Naphthyl)methanol + NAD+ <=> 2-Naphthaldehyde + NADH + H+ (R06927, EC 1.1.1.1). Catalysed by acetaldehyde dehydrogenase / alcohol dehydrogenase: SSUJS14_0267; alcohol dehydrogenase, propanol-preferring: adhA.
